One subsystem of 1886.0 (lanl/friendlyNets), a genome-scale metabolic model of Streptomyces albidoflavus: 8 reactions and 11 genes.
The model file names no subsystems; reactions are grouped by the subsystem or pathway that their identifiers have in BiGG, VMH, KEGG or MetaCyc, so a group may be only a fragment of its pathway.

reaction | equation | compartment | EC | gene rule | PMID
5-methyltetrahydrofolate:NADP+ oxidoreductase | 5-Methyltetrahydrofolate + NADP <=> 5-10-Methylenetetrahydrofolate + NADPH + H+ | cytosol | 1.5.1.20 | QXQ24249.1 | -
5,10-methylenetetrahydrofolate:NADP+ oxidoreductase | NADP + 5-10-Methylenetetrahydrofolate <=> 5-10-Methenyltetrahydrofolate + NADPH | cytosol | 1.5.1.5 | QXQ25084.1 or QXQ23802.1 | -
5,10-Methenyltetrahydrofolate 5-hydrolase(decyclizing) | H2O + 5-10-Methenyltetrahydrofolate <=> H+ + 10-Formyltetrahydrofolate | cytosol | 3.5.4.9 | QXQ25084.1 or QXQ23802.1 | -
rxn03005 | N-Formyl-GAR + 2 H+ + Tetrahydrofolate <=> GAR + H2O + 5-10-Methenyltetrahydrofolate | cytosol | 2.1.2.2 | QXQ25087.1 | -
S-Aminomethyldihydrolipoylprotein:(6S)-tetrahydrofolate aminomethyltransferase (ammonia-forming) | H2O + 5-10-Methenyltetrahydrofolate <=> H+ + 5-Formyltetrahydrofolate | cytosol | 2.1.2.10 | QXQ27341.1 | -
5-Formyltetrahydrofolate cyclo-ligase (ADP-forming) | 5-Formyltetrahydrofolate + ATP => ADP + Phosphate + 5-10-Methenyltetrahydrofolate | cytosol | 6.3.3.2 | QXQ26650.1 | -
5,6,7,8-Tetrahydrofolate:NADP+ oxidoreductase | NADP + Tetrahydrofolate <=> NADPH + H+ + Dihydrofolate | cytosol | 1.5.1.3 | QXQ25100.1 or QXQ27625.1 or QXQ27581.1 or QXQ25419.1 or QXQ25939.1 | -
Dihydrofolate:NADP+ oxidoreductase | Dihydrofolate + NADP <=> Folate + NADPH + H+ | cytosol | 1.5.1.3 | QXQ25100.1 or QXQ27625.1 or QXQ27581.1 or QXQ25419.1 or QXQ25939.1 | -

Subsystem: One carbon pool by folate